Gut microbiome atlas model msp_0555: Phosphonate and phosphinate metabolism
Organism: [Subdoligranulum] sp. CAG:314 & CIM:MAG 76 (metagenomic species pangenome msp_0555)
3 reactions.
The model file names no subsystems; reactions are grouped by the subsystem or pathway that their identifiers have in BiGG, VMH, KEGG or MetaCyc, so a group may be only a fragment of its pathway.

1. Phosphoenolpyruvate 2,3-phosphonomutase, EC 5.4.2.9
   Phosphoenolpyruvate → H+ + 3-Phosphonopyruvate  (cytosol)

2. CTP:choline-phosphate cytidylyltransferase, EC 2.7.7.15
   CTP + H+ + 2-Trimethylaminoethylphosphonate ⇌ PPi + CMP-2-trimethylaminoethylphosphonate  (cytosol)

3. (2-Aminoethyl)phosphonate:pyruvate aminotransferase, EC 2.6.1.37
   Pyruvate + Ciliatine ⇌ L-Alanine + Phosphonoacetaldehyde  (cytosol)